Organism: Mus musculus
Category: Metabolite Pathway / Metabolic
Propagated by homology from SMP0022052

Summary:
A triglyceride (TG, triacylglycerol, TAG, or triacylglyceride) is an ester derived from glycerol and three fatty acids. Triglycerides are the main constituents of body fat in humans and other animals, as well as vegetable fat. They are also present in the blood to enable the bidirectional transference of adipose fat and blood glucose from the liver, and are a major component of human skin oils (Wikipedia). De novo biosynthesis of triglycerides is also known as the phosphatidic acid pathway, and it is mainly associated with the liver and adipose tissue. All membrane-localized enzymes are coloured dark green in the image. First, dihydroxyacetone phosphate (or glycerone phosphate) from glycolysis is used by the cytosolic enzyme glycerol-3-phosphate dehydrogenase [NAD(+)] to synthesize sn-glycerol 3-phosphate. Second, the mitochondrial outer membrane enzyme glycerol-3-phosphate acyltransferase esterifies an acyl-group to the sn-1 position of sn-glycerol 3-phosphate to form 1-acyl-sn-glycerol 3-phosphate (lysophosphatidic acid or LPA). The next three steps are localized to the endoplasmic reticulum membrane. The enzyme 1-acyl-sn-glycerol-3-phosphate acyltransferase converts LPA into phosphatidic acid (1,2-diacyl-sn-glycerol 3-phosphate) by esterifying an acyl-group to the sn-2 position of the glycerol backbone. Next, magnesium-dependent phosphatidate phosphatase catalyzes the conversion of phosphatidic acid into diacylglycerol. Last, the enzyme diacylglycerol O-acyltransferase synthesizes triacylglycerol from diacylglycerol and a fatty acyl-CoA.

Proteins:
Diacylglycerol O-acyltransferase 1 (Dgat1, Q9Z2A7); Glycerol-3-phosphate acyltransferase 1, mitochondrial (Gpam, Q61586); Phosphatidate phosphatase LPIN1 (Lpin1, Q91ZP3); 1-acyl-sn-glycerol-3-phosphate acyltransferase beta (Agpat2, Q8K3K7); Glycerol-3-phosphate dehydrogenase [NAD(+)], cytoplasmic (Gpd1, P13707)

Metabolites:
Coenzyme A; DG(18:1(11Z)/18:4(6Z,9Z,12Z,15Z)/0:0); Dihydroxyacetone phosphate; Glycerol 3-phosphate; Hydrogen Ion; LPA(18:1(11Z)/0:0); NAD; NADH; Nervonoyl-CoA; PA(18:1(11Z)/18:4(6Z,9Z,12Z,15Z)); Phosphate; Stearidonoyl-CoA; TG(18:1(11Z)/18:4(6Z,9Z,12Z,15Z)/24:1(15Z)); Water; cis-Vaccenoyl-CoA

Steps:
1. NADH + Dihydroxyacetone phosphate + Hydrogen Ion => NAD + Glycerol 3-phosphate; enzyme: Glycerol-3-phosphate dehydrogenase [NAD(+)], cytoplasmic (Gpd1)
2. Glycerol 3-phosphate + cis-Vaccenoyl-CoA => Coenzyme A + LPA(18:1(11Z)/0:0); enzyme: Glycerol-3-phosphate acyltransferase 1, mitochondrial (Gpam)
3. Transport: LPA(18:1(11Z)/0:0) [Mitochondrial Outer Membrane] => LPA(18:1(11Z)/0:0) [Endoplasmic Reticulum Membrane]
4. Stearidonoyl-CoA + LPA(18:1(11Z)/0:0) => Coenzyme A + PA(18:1(11Z)/18:4(6Z,9Z,12Z,15Z)); enzyme: 1-acyl-sn-glycerol-3-phosphate acyltransferase beta (Agpat2)
5. Water + PA(18:1(11Z)/18:4(6Z,9Z,12Z,15Z)) => DG(18:1(11Z)/18:4(6Z,9Z,12Z,15Z)/0:0) + Phosphate; enzyme: Phosphatidate phosphatase LPIN1 (Lpin1)
6. DG(18:1(11Z)/18:4(6Z,9Z,12Z,15Z)/0:0) + Nervonoyl-CoA => Coenzyme A + TG(18:1(11Z)/18:4(6Z,9Z,12Z,15Z)/24:1(15Z)); enzyme: Diacylglycerol O-acyltransferase 1 (Dgat1)

Linked pathways:
Glycolysis via Dihydroxyacetone phosphate

References:
PMID 8944226, PMID 3027100, PMID 3755721, PMID 3015943, PMID 11792863, PMID 11138012, PMID 16141072

Pathway: De Novo Triacylglycerol Biosynthesis TG(18:1(11Z)/18:4(6Z,9Z,12Z,15Z)/24:1(15Z)) (SMP0066219, PW067229)